One subsystem of 1121364.3 (emmamglass/ProbioticsAndWomensHealth), a genome-scale metabolic model of Corynebacterium massiliense DSM 45435: 19 reactions and 24 genes.
The model file names no subsystems; reactions are grouped by the subsystem or pathway that their identifiers have in BiGG, VMH, KEGG or MetaCyc, so a group may be only a fragment of its pathway.
The model names genes by KEGG entries, such as vim:GWK91_12205. These are probably homologs, not this organism's own genes.

reaction | equation | compartment | EC | gene rule | PMID
R09800 | Ectoine + H2O ⇌ (2S)-2-acetamido-4-aminobutanoate | cytosol | 3.5.4.44 | vim:GWK91_12205 or hla:Hlac_1051 | -
Betaine-Aldehyde Dehydrogenase | Betaine aldehyde + H2O + NAD ⇌ BET + NADH + 2 H+ | cytosol | 1.2.1.8 | sno:Snov_3030 or csp:WM42_1280 | -
P-Cumic Alcohol:Nadp+ Oxidoreductase | H2O + NADP + Betaine aldehyde ⇌ NADPH + 2 H+ + BET | cytosol | 1.2.1.8 | sno:Snov_3030 or csp:WM42_1280 | -
5,10-Methylenetetrahydrofolate:glycine hydroxymethyltransferase | L-Serine + Tetrahydrofolate ⇌ H2O + Glycine + 5-10-Methylenetetrahydrofolate | cytosol | 2.1.2.1 | cee:CENDO_04145 | -
Glycine-Cleavage Complex (Lipoylprotein), Mitochondrial | Lipoylprotein + Glycine + H+ ⇌ S-Aminomethyldihydrolipoylprotein + CO2 | cytosol | 1.4.4.2 | ccj:UL81_08015 | -
S-Aminomethyldihydrolipoylprotein:(6S)-Tetrahydrofolate Aminomethyltransferase (Ammonia-Forming) | Tetrahydrofolate + S-Aminomethyldihydrolipoylprotein ⇌ NH3 + 5-10-Methylenetetrahydrofolate + Dihydrolipolprotein | cytosol | 2.1.2.10 | ccj:UL81_08020 or mmas:MYMAC_006077 | -
dihydrolipoylprotein:NAD+ oxidoreductase | Dihydrolipolprotein + NAD ⇌ NADH + H+ + Lipoylprotein | cytosol | 1.8.1.4 | ccj:UL81_01150 or asan:AWM72_02105 or cthm:CFE_2278 or tpe:Tpen_1824 | -
Homoserine Dehydrogenase | L-Homoserine + NAD ⇌ L-Aspartate4-semialdehyde + NADH + H+ | cytosol | 1.1.1.3 | cstr:CBE89_08310 | -
Homoserine Dehydrogenase | NADP + L-Homoserine ⇌ NADPH + H+ + L-Aspartate4-semialdehyde | cytosol | 1.1.1.3 | cstr:CBE89_08310 | -
Aspartate-Semialdehyde Dehydrogenase | 4-Phospho-L-aspartate + NADPH + H+ ⇌ NADP + Phosphate + L-Aspartate4-semialdehyde | cytosol | 1.2.1.11 | ccj:UL81_00860 | -
Phosphoglycerate Dehydrogenase | NAD + 3-Phosphoglycerate ⇌ 3-Phosphonooxypyruvate + NADH + H+ | cytosol | 1.1.1.95 | car:cauri_1135 | -
3Php Transaminase | phosphoserine + 2-Oxoglutarate ⇌ L-Glutamate + 3-Phosphonooxypyruvate | cytosol | 2.6.1.52 | csx:CSING_04315 | -
D-Glycerate Dehydrogenase | Glycerate + NAD ⇌ Hydroxypyruvate + NADH + H+ | cytosol | 1.1.1.26, 1.1.1.29, 1.1.1.81 | saci:Sinac_5956 | -
Aspartate Kinase | ATP + L-Aspartate ⇌ ADP + 4-Phospho-L-aspartate | cytosol | 2.7.2.4 | ccj:UL81_00855 | -
Creatine amidinohydrolase | Creatine + H2O → Urea + Sarcosine | cytosol | 3.5.3.3 | rxy:Rxyl_0461 | -
L-Serine Ammonia-Lyase | L-Serine → NH3 + Pyruvate | cytosol | 4.2.1.13, 4.3.1.17, 4.3.1.19 | csp:WM42_2486 or ccj:UL81_06530 or mtua:CSH63_19600 | -
ATP:L-homoserine O-phosphotransferase | ATP + L-Homoserine → O-Phospho-L-homoserine + ADP + H+ | cytosol | 2.7.1.39 | ccj:UL81_04850 | -
O-Phospho-L-homoserine phospho-lyase (adding water) | H2O + O-Phospho-L-homoserine → L-Threonine + Phosphate | cytosol | 4.2.3.1, 4.2.99.2 | cee:CENDO_08035 | -
L-serine dehydratase | L-Threonine → NH3 + 2-Oxobutyrate | cytosol | 4.3.1.19 | mtua:CSH63_19600 | -

Subsystem: Glycine, serine and threonine metabolism